Microbial metabolism in diverse environments - Kitasatospora setae (part 1 of 2)
KEGG pathway ksk01120
Organism: Kitasatospora setae (Prokaryotes > Bacteria > Actinomycetota > Kitasatospora)
The steps and any description are KEGG's general ones. This genome's genes are matched to them by orthology.
Class: Pathway map

[Pentose phosphate pathway (Pentose phosphate cycle) (module M00004, complete in this genome)]
(1) beta-D-Glucose 6-phosphate <=> D-Glucono-1,5-lactone 6-phosphate. beta-D-Glucose 6-phosphate + NADP+ <=> D-Glucono-1,5-lactone 6-phosphate + NADPH + H+ (R02736, EC 1.1.1.363, 1.1.1.49). Catalysed by glucose-6-phosphate 1-dehydrogenase: zwf (KSE_55470). Alternatively: beta-D-Glucose 6-phosphate + NAD+ <=> D-Glucono-1,5-lactone 6-phosphate + NADH + H+ (R10907, EC 1.1.1.363). Catalysed by glucose-6-phosphate 1-dehydrogenase: zwf.
(2) D-Glucono-1,5-lactone 6-phosphate <=> 6-Phospho-D-gluconate. D-Glucono-1,5-lactone 6-phosphate + H2O <=> 6-Phospho-D-gluconate (R02035, EC 3.1.1.31). Catalysed by 6-phosphogluconolactonase: pgl (KSE_55450).
(3) 6-Phospho-D-gluconate <=> D-Ribulose 5-phosphate. 6-Phospho-D-gluconate + NADP+ <=> D-Ribulose 5-phosphate + CO2 + NADPH + H+ (R01528, EC 1.1.1.44). Catalysed by 6-phosphogluconate dehydrogenase: KSE_39210. Alternatively: 6-Phospho-D-gluconate + NAD+ <=> D-Ribulose 5-phosphate + CO2 + NADH + H+ (R10221, EC 1.1.1.343). Catalysed by 6-phosphogluconate dehydrogenase: KSE_39210.
(4) D-Ribulose 5-phosphate <=> D-Xylulose 5-phosphate (R01529, EC 5.1.3.1). Catalysed by ribulose-phosphate 3-epimerase: rpe (KSE_13670).
(5) From the product of step 3: D-Ribulose 5-phosphate <=> D-Ribose 5-phosphate. D-Ribose 5-phosphate <=> D-Ribulose 5-phosphate (R01056, EC 5.3.1.6). Catalysed by ribose 5-phosphate isomerase B: rpiB (KSE_26340).
(6) D-Ribose 5-phosphate + D-Xylulose 5-phosphate <=> Sedoheptulose 7-phosphate + D-Glyceraldehyde 3-phosphate. Sedoheptulose 7-phosphate + D-Glyceraldehyde 3-phosphate <=> D-Ribose 5-phosphate + D-Xylulose 5-phosphate (R01641, EC 2.2.1.1). Catalysed by transketolase: KSE_20110, tkt (KSE_55490).
(7) Sedoheptulose 7-phosphate + D-Glyceraldehyde 3-phosphate <=> D-Erythrose 4-phosphate + D-Fructose 6-phosphate (R08575, EC 2.2.1.2). Catalysed by transaldolase: tal1 (KSE_55480), tal2 (KSE_74190).
(8) D-Erythrose 4-phosphate + D-Xylulose 5-phosphate <=> D-Fructose 6-phosphate + D-Glyceraldehyde 3-phosphate. D-Fructose 6-phosphate + D-Glyceraldehyde 3-phosphate <=> D-Erythrose 4-phosphate + D-Xylulose 5-phosphate (R01067, EC 2.2.1.1). Catalysed by transketolase: KSE_20110, tkt.
(9) D-Fructose 6-phosphate <=> alpha-D-Glucose 6-phosphate. alpha-D-Glucose 6-phosphate <=> D-Fructose 6-phosphate (R13199, EC 5.3.1.9). Catalysed by glucose-6-phosphate isomerase: pgi (KSE_27170).
(10) alpha-D-Glucose 6-phosphate <=> beta-D-Glucose 6-phosphate (R02739, EC 5.3.1.9). Catalysed by glucose-6-phosphate isomerase: pgi.

[Assimilatory sulfate reduction, sulfate => H2S (module M00176, complete in this genome)]
(1) Sulfate <=> Adenylyl sulfate. ATP + Sulfate <=> Diphosphate + Adenylyl sulfate (R00529, EC 2.7.7.4). Catalysed by sulfate adenylyltransferase subunit 1: cysN (KSE_19840); sulfate adenylyltransferase subunit 2: cysD (KSE_19850).
(2) Adenylyl sulfate <=> 3'-Phosphoadenylyl sulfate. ATP + Adenylyl sulfate <=> ADP + 3'-Phosphoadenylyl sulfate (R00509, EC 2.7.1.25). Catalysed by adenylylsulfate kinase: cysC (KSE_19860).
(3) 3'-Phosphoadenylyl sulfate <=> Sulfite. Thioredoxin + 3'-Phosphoadenylyl sulfate <=> Thioredoxin disulfide + Sulfite + Adenosine 3',5'-bisphosphate (R02021, EC 1.8.4.8). Catalysed by phosphoadenosine phosphosulfate reductase: cysH (KSE_19870).
(4) Sulfite <=> Hydrogen sulfide. Hydrogen sulfide + 3 NADP+ + 3 H2O <=> Sulfite + 3 NADPH + 3 H+ (R00858, EC 1.8.1.2). Catalysed by sulfite reductase (NADPH) flavoprotein alpha-component: KSE_60490. Alternatively: Hydrogen sulfide + 6 Oxidized ferredoxin + 3 H2O <=> Sulfite + 6 Reduced ferredoxin + 6 H+ (R00859, EC 1.8.7.1). Catalysed by sulfite reductase (ferredoxin): KSE_19890.

[Phosphate acetyltransferase-acetate kinase pathway, acetyl-CoA => acetate (module M00579, complete in this genome)]
(1) Acetyl-CoA <=> Acetyl phosphate. Acetyl-CoA + Orthophosphate <=> CoA + Acetyl phosphate (R00230, EC 2.3.1.8). Catalysed by phosphate acetyltransferase: pta (KSE_50640).
(2) Acetyl phosphate <=> Acetate. ATP + Acetate <=> ADP + Acetyl phosphate (R00315, EC 2.7.2.1). Catalysed by acetate kinase: ackA (KSE_50630).

[CAM (Crassulacean acid metabolism), dark (module M00168, complete in this genome)]
(1) Phosphoenolpyruvate + CO2 <=> Oxaloacetate. Orthophosphate + Oxaloacetate <=> H2O + Phosphoenolpyruvate + CO2 (R00345, EC 4.1.1.31). Catalysed by phosphoenolpyruvate carboxylase: ppc (KSE_46510).
(2) Oxaloacetate <=> (S)-Malate. (S)-Malate + NAD+ <=> Oxaloacetate + NADH + H+ (R00342, EC 1.1.1.37). Catalysed by malate dehydrogenase: mdh (KSE_30550).

[Reductive citrate cycle (Arnon-Buchanan cycle) (module M00173, partly present)]
(1) Acetyl-CoA <=> Pyruvate. 2 Reduced ferredoxin + Acetyl-CoA + CO2 + 2 H+ <=> 2 Oxidized ferredoxin + Pyruvate + CoA (R01196, EC 1.2.7.11). Catalysed by 2-oxoglutarate/2-oxoacid ferredoxin oxidoreductase subunit alpha: KSE_45310; 2-oxoglutarate/2-oxoacid ferredoxin oxidoreductase subunit beta: KSE_45320.
(2) Pyruvate <=> Phosphoenolpyruvate. ATP + Pyruvate + Orthophosphate <=> AMP + Phosphoenolpyruvate + Diphosphate (R00206, EC 2.7.9.1). Catalysed by pyruvate, orthophosphate dikinase: ppdk (KSE_25300).
(3) Phosphoenolpyruvate <=> Oxaloacetate. Reaction R00345 (ppc), as in step 1 of module M00168.
(4) Oxaloacetate <=> (S)-Malate. Reaction R00342 (mdh), as in step 2 of module M00168.
(5) (S)-Malate <=> Fumarate. (S)-Malate <=> Fumarate + H2O (R01082, EC 4.2.1.2). Catalysed by fumarate hydratase, class I: fum (KSE_47800); fumarate hydratase, class II: fumC (KSE_61850).
(6) Fumarate <=> Succinate. Quinone + Succinate <=> Hydroquinone + Fumarate (R02164, EC 1.3.5.1). Catalysed by succinate dehydrogenase flavoprotein subunit: sdhA1 (KSE_30410), sdhA2 (KSE_71980); succinate dehydrogenase iron-sulfur subunit: sdhB1 (KSE_30420), sdhB2 (KSE_71990); succinate dehydrogenase cytochrome b subunit: sdhC1 (KSE_30390), sdhC2 (KSE_71970); succinate dehydrogenase membrane anchor subunit: sdhD (KSE_30400).
(7) Succinate <=> Succinyl-CoA. ATP + Succinate + CoA <=> ADP + Orthophosphate + Succinyl-CoA (R00405, EC 6.2.1.5). Catalysed by succinyl-CoA synthetase alpha subunit: sucD (KSE_30750); succinyl-CoA synthetase beta subunit: sucC (KSE_30760).
(8) Succinyl-CoA <=> 2-Oxoglutarate. 2 Reduced ferredoxin + Succinyl-CoA + CO2 + 2 H+ <=> 2 Oxidized ferredoxin + 2-Oxoglutarate + CoA (R01197, EC 1.2.7.11, 1.2.7.3). Catalysed by 2-oxoglutarate/2-oxoacid ferredoxin oxidoreductase subunit alpha: KSE_45310; 2-oxoglutarate/2-oxoacid ferredoxin oxidoreductase subunit beta: KSE_45320.
(9) 2-Oxoglutarate <=> Isocitrate. Isocitrate + NADP+ <=> 2-Oxoglutarate + CO2 + NADPH + H+ (R00267, EC 1.1.1.42). Catalysed by isocitrate dehydrogenase: icd (KSE_09990).
(10) Isocitrate <=> cis-Aconitate. Isocitrate <=> cis-Aconitate + H2O (R01900, EC 4.2.1.3). Catalysed by aconitate hydratase A / 2-methylisocitrate dehydratase: acnA (KSE_26430).
(11) cis-Aconitate <=> Citrate. Citrate <=> cis-Aconitate + H2O (R01325, EC 4.2.1.3). Catalysed by aconitate hydratase A / 2-methylisocitrate dehydratase: acnA.
(12) Citrate <=> (3S)-Citryl-CoA. Reaction R01322. No gene is listed for this step.
(13) (3S)-Citryl-CoA <=> Oxaloacetate + Acetyl-CoA. Reaction R00354. No gene is listed for this step.

[Reductive pentose phosphate cycle (Calvin cycle) (module M00165, partly present)]
(1) CO2 + D-Ribulose 1,5-bisphosphate <=> 3-Phospho-D-glycerate. Reaction R00024. No gene is listed for this step.
(2) 3-Phospho-D-glycerate <=> 3-Phospho-D-glyceroyl phosphate. ATP + 3-Phospho-D-glycerate <=> ADP + 3-Phospho-D-glyceroyl phosphate (R01512, EC 2.7.2.3). Catalysed by phosphoglycerate kinase: pgk (KSE_55410).
(3) 3-Phospho-D-glyceroyl phosphate <=> D-Glyceraldehyde 3-phosphate. D-Glyceraldehyde 3-phosphate + Orthophosphate + NAD+ <=> 3-Phospho-D-glyceroyl phosphate + NADH + H+ (R01061, EC 1.2.1.12). Catalysed by glyceraldehyde 3-phosphate dehydrogenase (phosphorylating): gap2 (KSE_37010), gap1 (KSE_55400), KSE_60240.
(4) D-Glyceraldehyde 3-phosphate <=> Glycerone phosphate (R01015, EC 5.3.1.1). Catalysed by triosephosphate isomerase (TIM): tpiA (KSE_55420).
(5) D-Glyceraldehyde 3-phosphate + Glycerone phosphate <=> D-Fructose 1,6-bisphosphate. D-Fructose 1,6-bisphosphate <=> Glycerone phosphate + D-Glyceraldehyde 3-phosphate (R01068, EC 4.1.2.13). Catalysed by fructose-bisphosphate aldolase, class II: fba (KSE_38400), KSE_43980.
(6) D-Fructose 1,6-bisphosphate <=> D-Fructose 6-phosphate. D-Fructose 1,6-bisphosphate + H2O <=> D-Fructose 6-phosphate + Orthophosphate (R00762, EC 3.1.3.11). Catalysed by fructose-1,6-bisphosphatase II: glpX (KSE_47830).
(7) D-Fructose 6-phosphate + D-Glyceraldehyde 3-phosphate <=> D-Erythrose 4-phosphate + D-Xylulose 5-phosphate. Reaction R01067 (KSE_20110, tkt), as in step 8 of module M00004.
(8) D-Erythrose 4-phosphate + Glycerone phosphate <=> Sedoheptulose 1,7-bisphosphate. Sedoheptulose 1,7-bisphosphate <=> Glycerone phosphate + D-Erythrose 4-phosphate (R01829, EC 4.1.2.13). Catalysed by fructose-bisphosphate aldolase, class II: fba, KSE_43980.
(9) From the product of step 7: D-Erythrose 4-phosphate + D-Fructose 6-phosphate <=> Sedoheptulose 7-phosphate + D-Glyceraldehyde 3-phosphate. Reaction R08575 (tal1, tal2), as in step 7 of module M00004.
(10) From the product of step 8: Sedoheptulose 1,7-bisphosphate <=> Sedoheptulose 7-phosphate. Reaction R01845. No gene is listed for this step.
(11) Sedoheptulose 7-phosphate + D-Glyceraldehyde 3-phosphate <=> D-Ribose 5-phosphate + D-Xylulose 5-phosphate. Reaction R01641 (KSE_20110, tkt), as in step 6 of module M00004.
(12) D-Ribose 5-phosphate <=> D-Ribulose 5-phosphate. Reaction R01056 (rpiB), as in step 5 of module M00004.
(13) From the product of step 11: D-Xylulose 5-phosphate <=> D-Ribulose 5-phosphate. Reaction R01529 (rpe), as in step 4 of module M00004.
(14) D-Ribulose 5-phosphate <=> D-Ribulose 1,5-bisphosphate. Reaction R01523. No gene is listed for this step.

[F420 biosynthesis, archaea (module M00378, partly present)]
(1) 5-Amino-6-(1-D-ribitylamino)uracil <=> 5-Amino-5-(4-hydroxybenzyl)-6-(D-ribitylimino)-5,6-dihydrouracil. 5-Amino-6-(1-D-ribitylamino)uracil + L-Tyrosine + S-Adenosyl-L-methionine <=> 5-Amino-5-(4-hydroxybenzyl)-6-(D-ribitylimino)-5,6-dihydrouracil + Iminoglycine + L-Methionine + 5'-Deoxyadenosine (R12161, EC 2.5.1.147). Catalysed by FO synthase: fbiC (KSE_45370).
(2) 5-Amino-5-(4-hydroxybenzyl)-6-(D-ribitylimino)-5,6-dihydrouracil <=> 7,8-Didemethyl-8-hydroxy-5-deazariboflavin. 5-Amino-5-(4-hydroxybenzyl)-6-(D-ribitylimino)-5,6-dihydrouracil + S-Adenosyl-L-methionine <=> 7,8-Didemethyl-8-hydroxy-5-deazariboflavin + Ammonia + L-Methionine + 5'-Deoxyadenosine (R12162, EC 4.3.1.32). Catalysed by FO synthase: fbiC.
(3) New starting compound: (2S)-2-Phospholactate <=> (2S)-Lactyl-2-diphospho-5'-guanosine. (2S)-2-Phospholactate + GTP <=> (2S)-Lactyl-2-diphospho-5'-guanosine + Diphosphate (R09397, EC 2.7.7.68). Catalysed by 2-phospho-L-lactate/phosphoenolpyruvate guanylyltransferase: KSE_51470.
(4) (2S)-Lactyl-2-diphospho-5'-guanosine + 7,8-Didemethyl-8-hydroxy-5-deazariboflavin <=> Coenzyme F420-0. 7,8-Didemethyl-8-hydroxy-5-deazariboflavin + (2S)-Lactyl-2-diphospho-5'-guanosine <=> Coenzyme F420-0 + GMP (R09398, EC 2.7.8.28). Catalysed by LPPG:FO 2-phospho-L-lactate transferase: fbiA (KSE_29430).
(5) Coenzyme F420-0 <=> Coenzyme F420-1. Coenzyme F420-0 + GTP + L-Glutamate <=> Coenzyme F420-1 + GDP + Orthophosphate (R09399, EC 6.3.2.31). Catalysed by dehydro coenzyme F420 reductase / coenzyme F420-0:L-glutamate ligase / coenzyme F420-1:gamma-L-glutamate ligase: fbiB (KSE_29440).
(6) Coenzyme F420-1 <=> Coenzyme F420. Coenzyme F420-1 + GTP + L-Glutamate <=> Coenzyme F420 + GDP + Orthophosphate (R09400, EC 6.3.2.34). Catalysed by dehydro coenzyme F420 reductase / coenzyme F420-0:L-glutamate ligase / coenzyme F420-1:gamma-L-glutamate ligase: fbiB.

[Phenylacetate degradation, phenylaxetate => acetyl-CoA/succinyl-CoA (module M00878, partly present)]
(1) Phenylacetic acid <=> Phenylacetyl-CoA. Reaction R02539. No gene is listed for this step.
(2) Phenylacetyl-CoA <=> 2-(1,2-Epoxy-1,2-dihydrophenyl)acetyl-CoA. Phenylacetyl-CoA + Oxygen + NADPH + H+ <=> 2-(1,2-Epoxy-1,2-dihydrophenyl)acetyl-CoA + H2O + NADP+ (R09838, EC 1.14.13.149). Catalysed by ring-1,2-phenylacetyl-CoA epoxidase subunit PaaA: paaA (KSE_62110); ring-1,2-phenylacetyl-CoA epoxidase subunit PaaB: paaB (KSE_62120); ring-1,2-phenylacetyl-CoA epoxidase subunit PaaC: paaC (KSE_62130); ring-1,2-phenylacetyl-CoA epoxidase subunit PaaD: paaD (KSE_62140); ring-1,2-phenylacetyl-CoA epoxidase subunit PaaE: paaE (KSE_62150).
(3) 2-(1,2-Epoxy-1,2-dihydrophenyl)acetyl-CoA <=> 2-Oxepin-2(3H)-ylideneacetyl-CoA (R09837, EC 5.3.3.18). Catalysed by 2-(1,2-epoxy-1,2-dihydrophenyl)acetyl-CoA isomerase: KSE_48510.
(4) 2-Oxepin-2(3H)-ylideneacetyl-CoA <=> 3-Oxo-5,6-dehydrosuberyl-CoA semialdehyde. Reaction R09836. No gene is listed for this step.
(5) 3-Oxo-5,6-dehydrosuberyl-CoA semialdehyde <=> 3-Oxo-5,6-dehydrosuberyl-CoA. Reaction R09820. No gene is listed for this step.
(6) 3-Oxo-5,6-dehydrosuberyl-CoA <=> 5-Carboxy-2-pentenoyl-CoA. 3-Oxo-5,6-dehydrosuberyl-CoA + CoA <=> 5-Carboxy-2-pentenoyl-CoA + Acetyl-CoA (R09839, EC 2.3.1.223). Catalysed by 2-(1,2-epoxy-1,2-dihydrophenyl)acetyl-CoA isomerase: KSE_48510.
(7) 5-Carboxy-2-pentenoyl-CoA <=> (3S)-3-Hydroxyadipyl-CoA. 5-Carboxy-2-pentenoyl-CoA + H2O <=> (3S)-3-Hydroxyadipyl-CoA (R06942, EC 4.2.1.17). Catalysed by enoyl-CoA hydratase: KSE_61760; 3-hydroxyacyl-CoA dehydrogenase / enoyl-CoA hydratase / 3-hydroxybutyryl-CoA epimerase: KSE_18890.
(8) (3S)-3-Hydroxyadipyl-CoA <=> 3-Oxoadipyl-CoA. (3S)-3-Hydroxyadipyl-CoA + NAD+ <=> 3-Oxoadipyl-CoA + NADH + H+ (R06941, EC 1.1.1.157, 1.1.1.35). Catalysed by 3-hydroxybutyryl-CoA dehydrogenase: KSE_15130, KSE_56530; 3-hydroxyacyl-CoA dehydrogenase / enoyl-CoA hydratase / 3-hydroxybutyryl-CoA epimerase: KSE_18890.
(9) 3-Oxoadipyl-CoA <=> Succinyl-CoA. Succinyl-CoA + Acetyl-CoA <=> CoA + 3-Oxoadipyl-CoA (R00829, EC 2.3.1.16). Catalysed by acetyl-CoA acyltransferase: KSE_55070.

[Trans-cinnamate degradation, trans-cinnamate => acetyl-CoA (module M00545, partly present)]
(1) trans-Cinnamate <=> cis-3-(3-Carboxyethenyl)-3,5-cyclohexadiene-1,2-diol. trans-Cinnamate + Oxygen + NADH + H+ <=> cis-3-(3-Carboxyethenyl)-3,5-cyclohexadiene-1,2-diol + NAD+ (R06783, EC 1.14.12.19). Catalysed by 3-phenylpropionate/trans-cinnamate dioxygenase ferredoxin reductase component: KSE_18230; 3-phenylpropionate/trans-cinnamate dioxygenase ferredoxin component: KSE_55630.
(2) cis-3-(3-Carboxyethenyl)-3,5-cyclohexadiene-1,2-diol <=> trans-2,3-Dihydroxycinnamate. Reaction R06785. No gene is listed for this step.
(3) From the substrate of step 1: trans-Cinnamate => trans-3-Hydroxycinnamate. Reaction R06781. No gene is listed for this step.
(4) trans-3-Hydroxycinnamate <=> trans-2,3-Dihydroxycinnamate. trans-3-Hydroxycinnamate + Oxygen + NADH + H+ <=> trans-2,3-Dihydroxycinnamate + H2O + NAD+ (R06787, EC 1.14.13.127). Catalysed by 3-(3-hydroxy-phenyl)propionate hydroxylase: KSE_53620.
(5) trans-2,3-Dihydroxycinnamate <=> 2-Hydroxy-6-ketononatrienedioate. Reaction R06788. No gene is listed for this step.
(6) 2-Hydroxy-6-ketononatrienedioate <=> 2-Hydroxy-2,4-pentadienoate. Reaction R06789. No gene is listed for this step.
(7) 2-Hydroxy-2,4-pentadienoate <=> 4-Hydroxy-2-oxopentanoate. 2-Hydroxy-2,4-pentadienoate + H2O <=> 4-Hydroxy-2-oxopentanoate (R02601, EC 4.2.1.80). Catalysed by 2-keto-4-pentenoate hydratase: KSE_23730.
(8) 4-Hydroxy-2-oxopentanoate <=> Acetaldehyde. Acetaldehyde + Pyruvate <=> 4-Hydroxy-2-oxopentanoate (R00750, EC 4.1.3.39). Catalysed by 4-hydroxy 2-oxovalerate aldolase: KSE_23710.
(9) Acetaldehyde <=> Acetyl-CoA. Acetaldehyde + CoA + NAD+ <=> Acetyl-CoA + NADH + H+ (R00228, EC 1.2.1.10). Catalysed by acetaldehyde dehydrogenase / alcohol dehydrogenase: adhE (KSE_27680); acetaldehyde dehydrogenase: KSE_23720.

[Semi-phosphorylative Entner-Doudoroff pathway, gluconate => glycerate-3P (module M00308, partly present)]
(1) D-Gluconic acid <=> 2-Dehydro-3-deoxy-D-gluconate. Reaction R01538. No gene is listed for this step.
(2) 2-Dehydro-3-deoxy-D-gluconate <=> 2-Dehydro-3-deoxy-6-phospho-D-gluconate. ATP + 2-Dehydro-3-deoxy-D-gluconate <=> ADP + 2-Dehydro-3-deoxy-6-phospho-D-gluconate (R01541, EC 2.7.1.45). Catalysed by 2-dehydro-3-deoxygluconokinase: KSE_64880.
(3) 2-Dehydro-3-deoxy-6-phospho-D-gluconate <=> D-Glyceraldehyde 3-phosphate + Pyruvate (R05605, EC 4.1.2.14). Catalysed by 2-dehydro-3-deoxyphosphogluconate aldolase / (4S)-4-hydroxy-2-oxoglutarate aldolase: KSE_64910.
(4) D-Glyceraldehyde 3-phosphate <=> 3-Phospho-D-glyceroyl phosphate. Reaction R01061 (gap2, gap1, KSE_60240), as in step 3 of module M00165.
(5) 3-Phospho-D-glyceroyl phosphate <=> 3-Phospho-D-glycerate. Reaction R01512 (pgk), as in step 2 of module M00165.

[Lysine degradation, bacteria, L-lysine => succinate (module M00956, partly present)]
(1) L-Lysine <=> Cadaverine. Reaction R00462. No gene is listed for this step.
(2) Cadaverine <=> 5-Aminopentanal. Cadaverine + 2-Oxoglutarate <=> 5-Aminopentanal + L-Glutamate (R12214, EC 2.6.1.82). Catalysed by putrescine aminotransferase: KSE_27390, KSE_59440.
(3) 5-Aminopentanal <=> 5-Aminopentanoate. Reaction R12215. No gene is listed for this step.
(4) 5-Aminopentanoate <=> 5-Oxopentanoate. 5-Aminopentanoate + 2-Oxoglutarate <=> 5-Oxopentanoate + L-Glutamate (R02274, EC 2.6.1.48). Catalysed by 4-aminobutyrate aminotransferase / (S)-3-amino-2-methylpropionate transaminase / 5-aminovalerate transaminase: gabT (KSE_52930).
(5) 5-Oxopentanoate <=> Glutarate. 5-Oxopentanoate + NAD+ + H2O <=> Glutarate + NADH + H+ (R02401, EC 1.2.1.20). Catalysed by succinate-semialdehyde dehydrogenase / glutarate-semialdehyde dehydrogenase: gabD1 (KSE_08860), gabD2 (KSE_30990), KSE_33430.
(6) Glutarate + 2-Oxoglutarate <=> (S)-2-Hydroxyglutarate + Succinate. Reaction R12216. No gene is listed for this step.
(7) (S)-2-Hydroxyglutarate <=> 2-Oxoglutarate. (S)-2-Hydroxyglutarate + Quinone <=> 2-Oxoglutarate + Hydroquinone (R12217, EC 1.1.5.13). Catalysed by (S)-2-hydroxyglutarate dehydrogenase: KSE_43210.

[Coenzyme M biosynthesis (module M00358, partly present)]
(1) Phosphoenolpyruvate <=> (2R)-O-Phospho-3-sulfolactate. Reaction R07476. No gene is listed for this step.
(2) (2R)-O-Phospho-3-sulfolactate <=> (2R)-3-Sulfolactate. (2R)-O-Phospho-3-sulfolactate + H2O <=> (2R)-3-Sulfolactate + Orthophosphate (R05789, EC 3.1.3.71). Catalysed by 2-phosphosulfolactate phosphatase: KSE_47990.
(3) (2R)-3-Sulfolactate <=> 3-Sulfopyruvate. (2R)-3-Sulfolactate + NAD+ <=> 3-Sulfopyruvate + NADH + H+ (R07136, EC 1.1.1.37). Catalysed by malate dehydrogenase: mdh.
(4) 3-Sulfopyruvate <=> Sulfoacetaldehyde. 3-Sulfopyruvate <=> Sulfoacetaldehyde + CO2 (R05774, EC 4.1.1.79). Catalysed by sulfopyruvate decarboxylase subunit alpha: KSE_22760; sulfopyruvate decarboxylase subunit beta: KSE_22770.
(5) Sulfoacetaldehyde <=> Coenzyme M. Reaction R09153. No gene is listed for this step.

[Ectoine biosynthesis, aspartate => ectoine (module M00033, partly present)]
(1) L-Aspartate <=> 4-Phospho-L-aspartate. ATP + L-Aspartate <=> ADP + 4-Phospho-L-aspartate (R00480, EC 2.7.2.4). Catalysed by aspartate kinase: ask (KSE_36640).
(2) 4-Phospho-L-aspartate <=> L-Aspartate 4-semialdehyde. L-Aspartate 4-semialdehyde + Orthophosphate + NADP+ <=> 4-Phospho-L-aspartate + NADPH + H+ (R02291, EC 1.2.1.11). Catalysed by aspartate-semialdehyde dehydrogenase: asd (KSE_20800).
(3) L-Aspartate 4-semialdehyde <=> L-2,4-Diaminobutanoate. L-Glutamate + L-Aspartate 4-semialdehyde <=> 2-Oxoglutarate + L-2,4-Diaminobutanoate (R06977, EC 2.6.1.76). Catalysed by diaminobutyrate-2-oxoglutarate transaminase: KSE_62520.
(4) L-2,4-Diaminobutanoate <=> N(gamma)-Acetyldiaminobutyrate. Reaction R06978. No gene is listed for this step.
(5) N(gamma)-Acetyldiaminobutyrate <=> Ectoine. Reaction R06979. No gene is listed for this step.

[Assimilatory nitrate reduction, nitrate => ammonia (module M00531, partly present)]
(1) Nitrate <=> Nitrite. Nitrite + Acceptor + H2O <=> Nitrate + Reduced acceptor (R00798, EC 1.7.99.-). Catalysed by assimilatory nitrate reductase electron transfer subunit: KSE_58970; assimilatory nitrate reductase catalytic subunit: KSE_58980, KSE_68640.
(2) Nitrite <=> Ammonia. Ammonia + 3 NAD+ + 2 H2O <=> Nitrite + 3 NADH + 3 H+ (R00787, EC 1.7.1.15). Catalysed by nitrite reductase (NADH) large subunit: KSE_25220, KSE_58960; nitrite reductase (NADH) small subunit: KSE_25230, KSE_27730.

[Further reactions]
* Acetyl-CoA <=> Malonyl-CoA. ATP + Acetyl-CoA + HCO3- <=> ADP + Orthophosphate + Malonyl-CoA (R00742, EC 6.4.1.2). Catalysed by acetyl-CoA carboxylase, biotin carboxylase subunit: KSE_72510; acetyl-CoA carboxylase biotin carboxyl carrier protein: KSE_72500; acetyl-CoA/propionyl-CoA/long-chain acyl-CoA carboxylase, biotin carboxylase, biotin carboxyl carrier protein: KSE_29850.
* 3-Hydroxypropionyl-CoA <=> Propenoyl-CoA. 3-Hydroxypropionyl-CoA <=> Propenoyl-CoA + H2O (R03045, EC 4.2.1.17). Catalysed by enoyl-CoA hydratase: KSE_61760; 3-hydroxyacyl-CoA dehydrogenase / enoyl-CoA hydratase / 3-hydroxybutyryl-CoA epimerase: KSE_18890.
* Propanoyl-CoA <=> (S)-Methylmalonyl-CoA. ATP + Propanoyl-CoA + HCO3- <=> ADP + Orthophosphate + (S)-Methylmalonyl-CoA (R01859, EC 6.4.1.3). Catalysed by propionyl-CoA carboxylase alpha subunit: KSE_72300; acetyl-CoA/propionyl-CoA/long-chain acyl-CoA carboxylase, biotin carboxylase, biotin carboxyl carrier protein: KSE_29850; propionyl-CoA/long-chain acyl-CoA carboxylase carboxyl transferase subunit: pccB (KSE_29780); acyl-CoA carboxylase epsilon subunit: KSE_29790.
* (S)-Methylmalonyl-CoA <=> (R)-Methylmalonyl-CoA. (R)-Methylmalonyl-CoA <=> (S)-Methylmalonyl-CoA (R02765, EC 5.1.99.1). Catalysed by methylmalonyl-CoA/ethylmalonyl-CoA epimerase: KSE_50370.
* (R)-Methylmalonyl-CoA <=> Succinyl-CoA (R00833, EC 5.4.99.2). Catalysed by methylmalonyl-CoA mutase, N-terminal domain: KSE_30350.
* Crotonoyl-CoA <=> (S)-3-Hydroxybutanoyl-CoA. (S)-3-Hydroxybutanoyl-CoA <=> Crotonoyl-CoA + H2O (R03026, EC 4.2.1.17). Catalysed by enoyl-CoA hydratase: KSE_61760; 3-hydroxyacyl-CoA dehydrogenase / enoyl-CoA hydratase / 3-hydroxybutyryl-CoA epimerase: KSE_18890.
* (S)-3-Hydroxybutanoyl-CoA <=> Acetoacetyl-CoA. (S)-3-Hydroxybutanoyl-CoA + NAD+ <=> Acetoacetyl-CoA + NADH + H+ (R01975, EC 1.1.1.35). Catalysed by 3-hydroxyacyl-CoA dehydrogenase / enoyl-CoA hydratase / 3-hydroxybutyryl-CoA epimerase: KSE_18890.
* Acetoacetyl-CoA <=> Acetyl-CoA. 2 Acetyl-CoA <=> CoA + Acetoacetyl-CoA (R00238, EC 2.3.1.16, 2.3.1.9). Catalysed by acetyl-CoA C-acetyltransferase: KSE_07740, KSE_18900, KSE_47240, KSE_50380; acetyl-CoA acyltransferase: KSE_55070.
* (2S)-Ethylmalonyl-CoA <=> (2R)-Ethylmalonyl-CoA (R09979, EC 5.1.99.1). Catalysed by methylmalonyl-CoA/ethylmalonyl-CoA epimerase: KSE_50370.
* (2R)-Ethylmalonyl-CoA <=> (2S)-Methylsuccinyl-CoA (R09292, EC 5.4.99.63). Catalysed by ethylmalonyl-CoA mutase: meaA (KSE_56500).
* Oxaloacetate + Acetyl-CoA <=> Citrate. Citrate + CoA <=> Acetyl-CoA + H2O + Oxaloacetate (R00351, EC 2.3.3.1). Catalysed by citrate synthase: citA2 (KSE_44690), citA1 (KSE_54440).
* Isocitrate <=> Oxalosuccinate. Isocitrate + NADP+ <=> Oxalosuccinate + NADPH + H+ (R01899, EC 1.1.1.42). Catalysed by isocitrate dehydrogenase: icd.
* Oxalosuccinate <=> 2-Oxoglutarate. Oxalosuccinate <=> 2-Oxoglutarate + CO2 (R00268, EC 1.1.1.42). Catalysed by isocitrate dehydrogenase: icd.
* 2-Oxoglutarate <=> L-Glutamate. L-Glutamate + NADP+ + H2O <=> 2-Oxoglutarate + Ammonia + NADPH + H+ (R00248, EC 1.4.1.13, 1.4.1.4). Catalysed by glutamate dehydrogenase (NADP+): gdhA (KSE_03840); glutamate synthase (NADPH) large chain: gltB (KSE_20430); glutamate synthase (NADPH) small chain: gltD (KSE_20420).
* Glutaryl-CoA <=> Crotonoyl-CoA. Glutaryl-CoA + Electron-transferring flavoprotein <=> Crotonoyl-CoA + Reduced electron-transferring flavoprotein + CO2 (R02488, EC 1.3.8.6). Catalysed by glutaryl-CoA dehydrogenase: fadE7 (KSE_61860).
* Glycine <=> L-Serine. 5,10-Methylenetetrahydrofolate + Glycine + H2O <=> Tetrahydrofolate + L-Serine (R00945, EC 2.1.2.1). Catalysed by glycine hydroxymethyltransferase: glyA2 (KSE_03960), glyA3 (KSE_50100), glyA1 (KSE_50870).
* D-Glycerate <=> 2-Phospho-D-glycerate. D-Glycerate + ATP <=> 2-Phospho-D-glycerate + ADP (R08572, EC 2.7.1.165). Catalysed by glycerate 2-kinase: glxK (KSE_63440).
* 2-Phospho-D-glycerate <=> Phosphoenolpyruvate. 2-Phospho-D-glycerate <=> Phosphoenolpyruvate + H2O (R00658, EC 4.2.1.11). Catalysed by enolase 1/2/3: eno (KSE_46750).
* Acetate <=> Acetyl-CoA. ATP + Acetate + CoA <=> AMP + Diphosphate + Acetyl-CoA (R00235, EC 6.2.1.1). Catalysed by acetyl-CoA synthetase: acsA (KSE_35980), KSE_65420.
* 10-Formyltetrahydrofolate <=> 5,10-Methenyltetrahydrofolate. 5,10-Methenyltetrahydrofolate + H2O <=> 10-Formyltetrahydrofolate + H+ (R01655, EC 3.5.4.9). Catalysed by methylenetetrahydrofolate dehydrogenase (NADP+) / methenyltetrahydrofolate cyclohydrolase: folD1 (KSE_30570), folD2 (KSE_72190).
* 5,10-Methenyltetrahydrofolate <=> 5,10-Methylenetetrahydrofolate. 5,10-Methylenetetrahydrofolate + NADP+ <=> 5,10-Methenyltetrahydrofolate + NADPH (R01220, EC 1.5.1.5). Catalysed by methylenetetrahydrofolate dehydrogenase (NADP+) / methenyltetrahydrofolate cyclohydrolase: folD1, folD2.
* 5,10-Methylenetetrahydrofolate <=> 5-Methyltetrahydrofolate. 5-Methyltetrahydrofolate + NAD+ <=> 5,10-Methylenetetrahydrofolate + NADH + H+ (R07168, EC 1.5.1.54). Catalysed by methylenetetrahydrofolate reductase (NADH): metF (KSE_21420).
* 2-Hydroxy-5-carboxymethylmuconate semialdehyde <=> 5-Carboxymethyl-2-hydroxymuconate. 2-Hydroxy-5-carboxymethylmuconate semialdehyde + NAD+ + H2O <=> 5-Carboxymethyl-2-hydroxymuconate + NADH + H+ (R04418, EC 1.1.1.312). Catalysed by 2-hydroxy-4-carboxymuconate semialdehyde hemiacetal dehydrogenase: pcmB (KSE_75130).
* 5-Carboxymethyl-2-hydroxymuconate <=> 5-Carboxy-2-oxohept-3-enedioate (R04379, EC 5.3.3.10). Catalysed by 5-carboxymethyl-2-hydroxymuconate isomerase: KSE_03310, KSE_14500, KSE_72990.
* L-Ribulose 5-phosphate <=> D-Xylulose 5-phosphate (R05850, EC 5.1.3.4). Catalysed by L-ribulose-5-phosphate 4-epimerase: KSE_36840, araD (KSE_74160).
* 3-Oxopropanoate <=> Acetyl-CoA. 3-Oxopropanoate + CoA + NAD+ <=> Acetyl-CoA + CO2 + NADH + H+ (R00705, EC 1.2.1.18, 1.2.1.27). Catalysed by malonate-semialdehyde dehydrogenase (acetylating) / methylmalonate-semialdehyde dehydrogenase: mmsA (KSE_52750).
* 3-Oxopropanoate <=> Acetyl-CoA. 3-Oxopropanoate + CoA + NADP+ <=> Acetyl-CoA + CO2 + NADPH + H+ (R00706, EC 1.2.1.18). Catalysed by malonate-semialdehyde dehydrogenase (acetylating) / methylmalonate-semialdehyde dehydrogenase: mmsA.
* D-Fructose 6-phosphate <=> D-Fructose 1,6-bisphosphate. ATP + D-Fructose 6-phosphate <=> ADP + D-Fructose 1,6-bisphosphate (R00756, EC 2.7.1.11). Catalysed by ATP-dependent phosphofructokinase / diphosphate-dependent phosphofructokinase: KSE_08490, KSE_51540.
* Thiosulfate <=> Tetrathionate. 2 Thiosulfate + Decylubiquinone <=> Tetrathionate + Decylubiquinol (R07177, EC 1.8.5.2). Catalysed by thiosulfate dehydrogenase (quinone) large subunit: KSE_30950.
* (Z)-But-2-ene-1,2,3-tricarboxylate <=> (2S,3R)-3-Hydroxybutane-1,2,3-tricarboxylate. (2S,3R)-3-Hydroxybutane-1,2,3-tricarboxylate <=> (Z)-But-2-ene-1,2,3-tricarboxylate + H2O (R04425, EC 4.2.1.99). Catalysed by aconitate hydratase A / 2-methylisocitrate dehydratase: acnA.
* Acetaldehyde <=> Acetate. Acetaldehyde + NAD+ + H2O <=> Acetate + NADH + H+ (R00710, EC 1.2.1.3). Catalysed by aldehyde dehydrogenase (NAD+): KSE_20400, KSE_30090.
* Glycolate <=> Glyoxylate. Glycolate + Oxygen <=> Glyoxylate + Hydrogen peroxide (R00475, EC 1.1.3.15). Catalysed by glycolate dehydrogenase FAD-linked subunit: KSE_37540.
* Glycolate <=> Glyoxylate. Glycolate + Acceptor <=> Glyoxylate + Reduced acceptor (R00476, EC 1.1.99.14). Catalysed by glycolate dehydrogenase FAD-linked subunit: KSE_37540.
* Fumarate + Acetoacetate <=> 4-Fumarylacetoacetate. Acetoacetate + Fumarate <=> 4-Fumarylacetoacetate + H2O (R01364, EC 3.7.1.2). Catalysed by fumarylacetoacetase: fah (KSE_61790).
* (S)-Malate <=> Glyoxylate. (S)-Malate + CoA <=> Acetyl-CoA + H2O + Glyoxylate (R00472, EC 2.3.3.9). Catalysed by malate synthase: aceB (KSE_63290).
* Pyruvate <=> Phosphoenolpyruvate. ATP + Pyruvate <=> ADP + Phosphoenolpyruvate (R00200, EC 2.7.1.40). Catalysed by pyruvate kinase: pyk1 (KSE_20360), pyk2 (KSE_50620).
* Phosphoenolpyruvate <=> 3-Phosphonopyruvate (R00661, EC 5.4.2.9). Catalysed by phosphoenolpyruvate phosphomutase: KSE_22660.
* Phosphoenolpyruvate <=> Enolpyruvoyl-2-diphospho-5'-guanosine. Phosphoenolpyruvate + GTP <=> Enolpyruvoyl-2-diphospho-5'-guanosine + Diphosphate (R12646, EC 2.7.7.105). Catalysed by 2-phospho-L-lactate/phosphoenolpyruvate guanylyltransferase: KSE_51470.
* Enolpyruvoyl-2-diphospho-5'-guanosine + 7,8-Didemethyl-8-hydroxy-5-deazariboflavin <=> Dehydro coenzyme F420-0. Enolpyruvoyl-2-diphospho-5'-guanosine + 7,8-Didemethyl-8-hydroxy-5-deazariboflavin <=> GMP + Dehydro coenzyme F420-0 (R12648, EC 2.7.8.28). Catalysed by LPPG:FO 2-phospho-L-lactate transferase: fbiA.
* Dehydro coenzyme F420-0 <=> Coenzyme F420-0. Coenzyme F420-0 + FMN <=> Dehydro coenzyme F420-0 + Reduced FMN (R12720, EC 1.3.8.17). Catalysed by dehydro coenzyme F420 reductase / coenzyme F420-0:L-glutamate ligase / coenzyme F420-1:gamma-L-glutamate ligase: fbiB.
* Pyruvate <=> Acetyl-CoA. Pyruvate + CoA + NAD+ <=> Acetyl-CoA + CO2 + NADH + H+ (R00209, EC 1.2.1.104). Catalysed by pyruvate dehydrogenase E1 component: aceE (KSE_24830); dihydrolipoyl dehydrogenase: lpd1 (KSE_22160), lpd2 (KSE_61140); pyruvate dehydrogenase E2 component (dihydrolipoyllysine-residue acetyltransferase): sucB (KSE_22170).
* Pyruvate <=> Acetyl-CoA. Acetyl-CoA + Formate <=> CoA + Pyruvate (R00212, EC 2.3.1.54). Catalysed by formate C-acetyltransferase: pflB (KSE_27690).
* Succinate semialdehyde <=> Succinate. Succinate semialdehyde + NAD+ + H2O <=> Succinate + NADH + H+ (R00713, EC 1.2.1.16). Catalysed by succinate-semialdehyde dehydrogenase / glutarate-semialdehyde dehydrogenase: gabD1, gabD2, KSE_33430.
* Succinate semialdehyde <=> Succinate. Succinate semialdehyde + NADP+ + H2O <=> Succinate + NADPH + H+ (R00714, EC 1.2.1.16, 1.2.1.79). Catalysed by succinate-semialdehyde dehydrogenase / glutarate-semialdehyde dehydrogenase: gabD1, gabD2, KSE_33430.
* (S)-3-Hydroxybutanoyl-CoA <=> Acetoacetyl-CoA. (S)-3-Hydroxybutanoyl-CoA + NADP+ <=> Acetoacetyl-CoA + NADPH + H+ (R01976, EC 1.1.1.157). Catalysed by 3-hydroxybutyryl-CoA dehydrogenase: KSE_15130, KSE_56530.
* Oxaloacetate <=> Phosphoenolpyruvate. GTP + Oxaloacetate <=> GDP + Phosphoenolpyruvate + CO2 (R00431, EC 4.1.1.32). Catalysed by phosphoenolpyruvate carboxykinase (GTP): pckG (KSE_47630).
* Oxaloacetate <=> Phosphoenolpyruvate. ITP + Oxaloacetate <=> IDP + Phosphoenolpyruvate + CO2 (R00726, EC 4.1.1.32). Catalysed by phosphoenolpyruvate carboxykinase (GTP): pckG.
* L-Glutamate <=> L-Glutamine. 2 L-Glutamate + NADP+ <=> L-Glutamine + 2-Oxoglutarate + NADPH + H+ (R00114, EC 1.4.1.13). Catalysed by glutamate synthase (NADPH) large chain: gltB; glutamate synthase (NADPH) small chain: gltD.
* L-Glutamate <=> 2-Oxoglutarate. L-Glutamate + NAD+ + H2O <=> 2-Oxoglutarate + Ammonia + NADH + H+ (R00243, EC 1.4.1.2). Catalysed by glutamate dehydrogenase: gdh (KSE_28940).
